# Metabolic pathways - Devosia oryziradicis (part 6 of 7)
KEGG pathway doy01100
Organism: Devosia oryziradicis (Prokaryotes > Bacteria > Alphaproteobacteria > Devosia)
Genes are placed on KEGG's reference pathway by orthology. The organism may not use every step.

Further reactions
* Cob(I)yrinate a,c diamide <=> Adenosyl cobyrinate a,c diamide. Cob(I)yrinate a,c diamide + ATP <=> Adenosyl cobyrinate a,c diamide + Triphosphate (R05220, EC 2.5.1.17). Catalysed by cob(I)alamin adenosyltransferase: JI749_04455; cob(I)alamin adenosyltransferase: cobO.
* 1-(5'-Phosphoribosyl)-5-amino-4-imidazolecarboxamide <=> 5-Amino-4-imidazolecarboxyamide. 1-(5'-Phosphoribosyl)-5-amino-4-imidazolecarboxamide + Diphosphate <=> 5-Amino-4-imidazolecarboxyamide + 5-Phospho-alpha-D-ribose 1-diphosphate (R04378, EC 2.4.2.7). Catalysed by adenine phosphoribosyltransferase: JI749_07555.
* Hypoxanthine <=> Adenine. Adenine + H2O <=> Hypoxanthine + Ammonia (R01244, EC 3.5.4.2). Catalysed by adenine deaminase: ade (JI749_07400).
* Hypoxanthine <=> Deoxyinosine. Deoxyinosine + Orthophosphate <=> Hypoxanthine + 2-Deoxy-D-ribose 1-phosphate (R02748, EC 2.4.2.1). Catalysed by purine-nucleoside phosphorylase: JI749_00120; purine-nucleoside phosphorylase: deoD.
* IMP <=> Hypoxanthine. IMP + Diphosphate <=> Hypoxanthine + 5-Phospho-alpha-D-ribose 1-diphosphate (R01132, EC 2.4.2.8). Catalysed by hypoxanthine phosphoribosyltransferase: hpt.
* Dimethylallyl diphosphate <=> tRNA containing 6-isopentenyladenosine. Dimethylallyl diphosphate + tRNA adenine <=> Diphosphate + tRNA containing 6-isopentenyladenosine (R01122, EC 2.5.1.75). Catalysed by tRNA dimethylallyltransferase: miaA (JI749_09105).
* alpha-D-Glucose <=> D-Fructose (R00878, EC 5.3.1.5). Catalysed by xylose isomerase: xylA (JI749_02545).
* D-Fructose <=> D-Fructose 6-phosphate. ATP + D-Fructose <=> ADP + D-Fructose 6-phosphate (R00760, EC 2.7.1.4). Catalysed by fructokinase: JI749_05080.
* D-Fructose 1-phosphate <=> Glycerone phosphate. D-Fructose 1-phosphate <=> Glycerone phosphate + D-Glyceraldehyde (R02568, EC 4.1.2.13). Catalysed by fructose-bisphosphate aldolase, class I: JI749_05985.
* D-Mannose <=> D-Mannose 6-phosphate. Protein N(pi)-phospho-L-histidine + D-Mannose <=> Protein histidine + D-Mannose 6-phosphate (R02630, EC 2.7.1.191). Catalysed by mannose PTS system EIIA component: JI749_00930.
* alpha-D-Glucose <=> beta-D-Glucose (R01602, EC 5.1.3.3). Catalysed by aldose 1-epimerase: JI749_02560.
* CTP <=> CMP. CTP + H2O <=> CMP + Diphosphate (R00515, EC 3.6.1.9, 3.6.1.-). Catalysed by nucleoside triphosphate diphosphatase: mazG; nucleoside triphosphate pyrophosphatase: JI749_02875, JI749_16670.
* CMP <=> Cytidine. CMP + H2O <=> Cytidine + Orthophosphate (R00511, EC 3.1.3.5). Catalysed by 5'/3'-nucleotidase: surE; 5'-nucleotidase / UDP-sugar diphosphatase: JI749_07235.
* Cytidine <=> Uridine. Cytidine + H2O <=> Uridine + Ammonia (R01878, EC 3.5.4.5). Catalysed by cytidine deaminase: JI749_00125.
* Uracil <=> Pseudouridine 5'-phosphate. Uracil + D-Ribose 5-phosphate <=> Pseudouridine 5'-phosphate + H2O (R01055, EC 4.2.1.70). Catalysed by pseudouridylate synthase: JI749_03975.
* CDP <=> CMP. ATP + CMP <=> ADP + CDP (R00512, EC 2.7.4.25). Catalysed by CMP/dCMP kinase: JI749_01670.
* dCTP <=> dUTP. dCTP + H2O <=> dUTP + Ammonia (R02325, EC 3.5.4.13). Catalysed by dCTP deaminase: JI749_16955.
* dUDP <=> dUMP. ATP + dUMP <=> ADP + dUDP (R02098, EC 2.7.4.9). Catalysed by dTMP kinase: JI749_11370.
* L-Lysine <=> (3S)-3,6-Diaminohexanoate (R00461, EC 5.4.3.2). Catalysed by lysine 2,3-aminomutase: JI749_06710.
* L-Serine <=> D-Serine (R00589, EC 5.1.1.10). Catalysed by amino-acid racemase: JI749_03545.
* L-Serine <=> Dehydroalanine. L-Serine <=> Dehydroalanine + H2O (R00590, EC 4.3.1.17). Catalysed by L-serine dehydratase: JI749_04955, JI749_09260.
* L-Serine <=> 5,10-Methylenetetrahydromethanopterin. L-Serine + 5,6,7,8-Tetrahydromethanopterin <=> 5,10-Methylenetetrahydromethanopterin + Glycine + H2O (R09099, EC 2.1.2.1). Catalysed by glycine hydroxymethyltransferase: JI749_09265, JI749_13565.
* Chitobiose <=> N-Acetyl-D-glucosamine. Chitobiose + H2O <=> 2 N-Acetyl-D-glucosamine (R00022, EC 3.2.1.52). Catalysed by beta-N-acetylhexosaminidase: JI749_01730, JI749_09490; hexosaminidase: JI749_00265.
* Uroporphyrinogen I <=> Coproporphyrinogen I. Uroporphyrinogen I <=> Coproporphyrinogen I + 4 CO2 (R04972, EC 4.1.1.37). Catalysed by uroporphyrinogen decarboxylase: JI749_02880.
* Heme <=> Heme O. Heme + H2O + trans,trans-Farnesyl diphosphate <=> Heme O + Diphosphate (R07411, EC 2.5.1.141). Catalysed by heme o synthase: JI749_16055.
* Heme O <=> Heme A. Heme O + H2O + 2 Acceptor <=> Heme A + 2 Reduced acceptor (R07412, EC 1.17.99.9). Catalysed by heme a synthase: JI749_13240.
* Hydroxyproline <=> L-1-Pyrroline-3-hydroxy-5-carboxylate. Hydroxyproline + NAD+ <=> L-1-Pyrroline-3-hydroxy-5-carboxylate + NADH + H+ (R03291, EC 1.5.1.2). Catalysed by pyrroline-5-carboxylate reductase: JI749_07725.
* Hydroxyproline <=> L-1-Pyrroline-3-hydroxy-5-carboxylate. Hydroxyproline + NADP+ <=> L-1-Pyrroline-3-hydroxy-5-carboxylate + NADPH + H+ (R03293, EC 1.5.1.2). Catalysed by pyrroline-5-carboxylate reductase: JI749_07725.
* alpha-D-Ribose 1-phosphate <=> D-Ribose 5-phosphate (R01057, EC 5.4.2.2, 5.4.2.7). Catalysed by phosphoglucomutase: JI749_08235; phosphopentomutase: JI749_00100.
* UMP <=> UTP. UTP + H2O <=> UMP + Diphosphate (R00662, EC 3.6.1.9, 3.6.1.-). Catalysed by nucleoside triphosphate diphosphatase: mazG; nucleoside triphosphate pyrophosphatase: JI749_02875, JI749_16670.
* UMP <=> Uridine. UMP + H2O <=> Uridine + Orthophosphate (R00963, EC 3.1.3.5). Catalysed by 5'/3'-nucleotidase: surE; 5'-nucleotidase / UDP-sugar diphosphatase: JI749_07235.
* UMP <=> Uracil. UMP + Diphosphate <=> Uracil + 5-Phospho-alpha-D-ribose 1-diphosphate (R00966, EC 2.4.2.9). Catalysed by uracil phosphoribosyltransferase: upp (JI749_00095).
* Thiamin diphosphate <=> Thiamin triphosphate. Thiamin diphosphate + ADP <=> Thiamin triphosphate + AMP (R11319, EC 2.7.4.3). Catalysed by adenylate kinase: JI749_10865.
* Inositol 1-phosphate <=> myo-Inositol. Inositol 1-phosphate + H2O <=> myo-Inositol + Orthophosphate (R01185, EC 3.1.3.25). Catalysed by myo-inositol-1(or 4)-monophosphatase: JI749_05965, JI749_13775, JI749_16110.
* myo-Inositol <=> 2,4,6/3,5-Pentahydroxycyclohexanone. myo-Inositol + NAD+ <=> 2,4,6/3,5-Pentahydroxycyclohexanone + NADH + H+ (R01183, EC 1.1.1.18). Catalysed by myo-inositol 2-dehydrogenase / D-chiro-inositol 1-dehydrogenase: iolG (JI749_08120).
* 2,4,6/3,5-Pentahydroxycyclohexanone <=> 3D-3,5/4-Trihydroxycyclohexane-1,2-dione. 2,4,6/3,5-Pentahydroxycyclohexanone <=> 3D-3,5/4-Trihydroxycyclohexane-1,2-dione + H2O (R02782, EC 4.2.1.44). Catalysed by inosose dehydratase: iolE (JI749_08135).
* 3D-3,5/4-Trihydroxycyclohexane-1,2-dione <=> 5-Deoxy-D-glucuronate. 3D-3,5/4-Trihydroxycyclohexane-1,2-dione + H2O <=> 5-Deoxy-D-glucuronate (R08603, EC 3.7.1.22). Catalysed by 3D-(3,5/4)-trihydroxycyclohexane-1,2-dione acylhydrolase (decyclizing): iolD (JI749_08140).
* 5-Deoxy-D-glucuronate <=> 2-Deoxy-5-keto-D-gluconic acid (R08503, EC 5.3.1.30). Catalysed by 5-deoxy-glucuronate isomerase: iolB (JI749_08125).
* Menaquinone <=> Menaquinol. Menaquinone + H+ + NADH <=> Menaquinol + NAD+ (R02964, EC 1.6.5.2). Catalysed by NAD(P)H dehydrogenase (quinone): JI749_12700.
* 4-Hydroxybenzoate <=> 3,4-Dihydroxybenzoate. 4-Hydroxybenzoate + Oxygen + NADPH + H+ <=> 3,4-Dihydroxybenzoate + NADP+ + H2O (R01298, EC 1.14.13.2). Catalysed by p-hydroxybenzoate 3-monooxygenase: pobA (JI749_12930).
* 2-Polyprenyl-6-methoxyphenol <=> 2-Polyprenyl-6-methoxy-1,4-benzoquinone. 2-Polyprenyl-6-methoxyphenol + Oxygen <=> 2-Polyprenyl-6-methoxy-1,4-benzoquinone + H2O (R08773, EC 1.14.13.-). Catalysed by 2-octaprenyl-6-methoxyphenol hydroxylase: JI749_02210, JI749_12555.
* 2-Polyprenyl-6-methoxy-1,4-benzoquinone <=> 2-Polyprenyl-3-methyl-6-methoxy-1,4-benzoquinone. 2-Polyprenyl-6-methoxy-1,4-benzoquinone + S-Adenosyl-L-methionine <=> 2-Polyprenyl-3-methyl-6-methoxy-1,4-benzoquinone + S-Adenosyl-L-homocysteine (R08774). Catalysed by demethylmenaquinone methyltransferase / 2-methoxy-6-polyprenyl-1,4-benzoquinol methylase: ubiE.
* Links Ubiquinol and Ubiquinone. 2 Ubiquinol + Oxygen + 4 H+ <=> 2 Ubiquinone + 2 H2O + 4 H+ (R11325, EC 7.1.1.7). Catalysed by cytochrome bd ubiquinol oxidase subunit I: JI749_15460; cytochrome bd ubiquinol oxidase subunit II: cydB (JI749_15455).
* meso-2,6-Diaminoheptanedioate <=> UDP-N-acetylmuramoyl-L-alanyl-gamma-D-glutamyl-meso-2,6-diaminopimelate. ATP + UDP-N-acetylmuramoyl-L-alanyl-D-glutamate + meso-2,6-Diaminoheptanedioate <=> ADP + Orthophosphate + UDP-N-acetylmuramoyl-L-alanyl-gamma-D-glutamyl-meso-2,6-diaminopimelate (R02788, EC 6.3.2.13). Catalysed by UDP-N-acetylmuramoyl-L-alanyl-D-glutamate--2,6-diaminopimelate ligase: JI749_08890.
* UDP-N-acetylmuramoyl-L-alanyl-gamma-D-glutamyl-meso-2,6-diaminopimelate <=> UDP-N-acetylmuramoyl-L-alanyl-D-glutamyl-6-carboxy-L-lysyl-D-alanyl-D-alanine. ATP + UDP-N-acetylmuramoyl-L-alanyl-gamma-D-glutamyl-meso-2,6-diaminopimelate + D-Alanyl-D-alanine <=> ADP + Orthophosphate + UDP-N-acetylmuramoyl-L-alanyl-D-glutamyl-6-carboxy-L-lysyl-D-alanyl-D-alanine (R04617, EC 6.3.2.10). Catalysed by UDP-N-acetylmuramoyl-tripeptide--D-alanyl-D-alanine ligase: murF (JI749_08895).
* UDP-N-acetylmuramoyl-L-alanyl-D-glutamyl-6-carboxy-L-lysyl-D-alanyl-D-alanine <=> Undecaprenyl-diphospho-N-acetylmuramoyl-L-alanyl-D-glutamyl-meso-2,6-diaminopimeloyl-D-alanyl-D-alanine. UDP-N-acetylmuramoyl-L-alanyl-D-glutamyl-6-carboxy-L-lysyl-D-alanyl-D-alanine + di-trans,poly-cis-Undecaprenyl phosphate <=> UMP + Undecaprenyl-diphospho-N-acetylmuramoyl-L-alanyl-D-glutamyl-meso-2,6-diaminopimeloyl-D-alanyl-D-alanine (R05630, EC 2.7.8.13). Catalysed by phospho-N-acetylmuramoyl-pentapeptide-transferase: JI749_07140, JI749_08900.
* Undecaprenyl-diphospho-N-acetylmuramoyl-L-alanyl-D-glutamyl-meso-2,6-diaminopimeloyl-D-alanyl-D-alanine <=> Undecaprenyl-diphospho-N-acetylmuramoyl-(N-acetylglucosamine)-L-alanyl-D-glutamyl-meso-2,6-diaminopimeloyl-D-alanyl-D-alanine. Undecaprenyl-diphospho-N-acetylmuramoyl-L-alanyl-D-glutamyl-meso-2,6-diaminopimeloyl-D-alanyl-D-alanine + UDP-N-acetyl-alpha-D-glucosamine <=> Undecaprenyl-diphospho-N-acetylmuramoyl-(N-acetylglucosamine)-L-alanyl-D-glutamyl-meso-2,6-diaminopimeloyl-D-alanyl-D-alanine + UDP (R05032, EC 2.4.1.227). Catalysed by UDP-N-acetylglucosamine--N-acetylmuramyl-(pentapeptide) pyrophosphoryl-undecaprenol N-acetylglucosamine transferase: murG (JI749_08910).
* UDP-glucose <=> D-Glucose 1-phosphate. UDP-glucose + H2O <=> UMP + D-Glucose 1-phosphate (R00287, EC 3.6.1.9). Catalysed by nucleoside triphosphate diphosphatase: mazG.
* Sucrose <=> D-Glucose + D-Fructose. Sucrose + H2O <=> D-Fructose + D-Glucose (R00801, EC 3.2.1.20). Catalysed by alpha-glucosidase: JI749_16490, JI749_16555.
* UDP-glucose <=> alpha,alpha'-Trehalose 6-phosphate. UDP-glucose + alpha-D-Glucose 6-phosphate <=> UDP + alpha,alpha'-Trehalose 6-phosphate (R02737, EC 2.4.1.15). Catalysed by trehalose 6-phosphate synthase: JI749_07285.
* alpha,alpha'-Trehalose 6-phosphate <=> alpha,alpha-Trehalose. alpha,alpha'-Trehalose 6-phosphate + H2O <=> alpha,alpha-Trehalose + Orthophosphate (R02778, EC 3.1.3.12). Catalysed by trehalose 6-phosphate phosphatase: otsB (JI749_07290).
* Cellobiose <=> D-Glucose. Cellobiose + H2O <=> 2 D-Glucose (R00306, EC 3.2.1.21). Catalysed by beta-glucosidase: JI749_04475; beta-glucosidase: JI749_16500.
* Cellodextrin <=> Cellobiose. Cellodextrin + (n-2) H2O <=> (n-2) D-Glucose + Cellobiose (R02887, EC 3.2.1.21). Catalysed by beta-glucosidase: JI749_04475; beta-glucosidase: JI749_16500.
* beta-D-Glucoside <=> D-Glucose. beta-D-Glucoside + H2O <=> D-Glucose + ROH (R03527, EC 3.2.1.21). Catalysed by beta-glucosidase: JI749_04475; beta-glucosidase: JI749_16500.
* D-Glucuronolactone <=> D-Glucarate. D-Glucuronolactone + NAD+ + 2 H2O <=> D-Glucarate + NADH + H+ (R02957, EC 1.2.1.3). Catalysed by aldehyde dehydrogenase (NAD+): JI749_00110.
* 5-Dehydro-4-deoxy-D-glucarate <=> 2,5-Dioxopentanoate. 5-Dehydro-4-deoxy-D-glucarate <=> 2,5-Dioxopentanoate + H2O + CO2 (R02279, EC 4.2.1.41). Catalysed by 5-dehydro-4-deoxyglucarate dehydratase: kdgD (JI749_00370).
* 2,5-Dioxopentanoate <=> 2-Oxoglutarate. 2,5-Dioxopentanoate + NAD+ + H2O <=> 2-Oxoglutarate + NADH + H+ (R11768, EC 1.2.1.-). Catalysed by alpha-ketoglutaric semialdehyde dehydrogenase: JI749_08000.
* O-Succinyl-L-homoserine <=> L-Homocysteine. O-Succinyl-L-homoserine + Hydrogen sulfide <=> L-Homocysteine + Succinate (R01288, EC 2.5.1.-). Catalysed by O-succinylhomoserine sulfhydrylase: metZ (JI749_16950).
* Indole-3-acetaldehyde <=> Indole-3-acetate. Indole-3-acetaldehyde + NAD+ + H2O <=> Indole-3-acetate + NADH + H+ (R02678, EC 1.2.1.3). Catalysed by aldehyde dehydrogenase (NAD+): JI749_00110.
* 4-Hydroxybenzoyl-CoA <=> 4-Hydroxybenzoate. 4-Hydroxybenzoyl-CoA + H2O <=> 4-Hydroxybenzoate + CoA (R01301, EC 3.1.2.23). Catalysed by 4-hydroxybenzoyl-CoA thioesterase: JI749_05655.
* 3-Oxoadipyl-CoA <=> 3-Oxoadipate. Succinyl-CoA + 3-Oxoadipate <=> Succinate + 3-Oxoadipyl-CoA (R02990, EC 2.8.3.6). Catalysed by 3-oxoadipate CoA-transferase, alpha subunit: JI749_06595; 3-oxoadipate CoA-transferase, beta subunit: JI749_06600.
* 3-Hydroxyanthranilate <=> Cinnavalininate. 2 3-Hydroxyanthranilate + 4 Oxygen <=> Cinnavalininate + 2 Superoxide + 2 Hydrogen peroxide + 2 H+ (R02670, EC 1.11.1.21). Catalysed by catalase-peroxidase: katG.
* Nicotinate D-ribonucleotide <=> Nicotinate. Nicotinate D-ribonucleotide + Diphosphate + ADP + Orthophosphate <=> Nicotinate + 5-Phospho-alpha-D-ribose 1-diphosphate + ATP + H2O + H+ (R01724, EC 6.3.4.21). Catalysed by nicotinate phosphoribosyltransferase: pncB (JI749_01625).
* Nicotinate <=> Nicotinamide. Nicotinamide + H2O <=> Nicotinate + Ammonia (R01268, EC 3.5.1.19). Catalysed by nicotinamidase/pyrazinamidase: pncA (JI749_02665).
* Nicotinate D-ribonucleotide <=> Deamino-NAD+. Deamino-NAD+ + H2O <=> AMP + Nicotinate D-ribonucleotide (R03004, EC 3.6.1.9). Catalysed by nucleoside triphosphate diphosphatase: mazG.
* Nicotinate D-ribonucleotide <=> Nicotinate D-ribonucleoside. Nicotinate D-ribonucleotide + H2O <=> Nicotinate D-ribonucleoside + Orthophosphate (R03346, EC 3.1.3.5). Catalysed by 5'/3'-nucleotidase: surE; 5'-nucleotidase / UDP-sugar diphosphatase: JI749_07235.
* Nicotinate D-ribonucleoside <=> Nicotinate. Nicotinate D-ribonucleoside + Orthophosphate <=> Nicotinate + alpha-D-Ribose 1-phosphate + H+ (R02295, EC 2.4.2.1). Catalysed by purine-nucleoside phosphorylase: JI749_00120; purine-nucleoside phosphorylase: deoD.
* NAD+ <=> NADP+. ATP + NAD+ <=> ADP + NADP+ (R00104, EC 2.7.1.23). Catalysed by NAD+ kinase: JI749_13950.
* NAD+ <=> NADP+. NADPH + NAD+ <=> NADP+ + NADH (R00112, EC 1.6.1.1). Catalysed by NAD(P) transhydrogenase: sthA (JI749_17245).
* NAD+ <=> NADP+. NADPH + NAD+ + H+ <=> NADP+ + NADH + H+ (R13176, EC 7.1.1.1). Catalysed by proton-translocating NAD(P)+ transhydrogenase subunit alpha: JI749_05825, JI749_05830; proton-translocating NAD(P)+ transhydrogenase subunit beta: JI749_05835.
* dGDP <=> dGTP. dGTP + Pyruvate <=> dGDP + Phosphoenolpyruvate (R01858, EC 2.7.1.40). Catalysed by pyruvate kinase: pyk.
* dGDP <=> dGMP. ATP + dGMP <=> ADP + dGDP (R02090, EC 2.7.4.8). Catalysed by guanylate kinase: gmk.
* dCDP <=> dCMP. ATP + dCMP <=> ADP + dCDP (R01665, EC 2.7.4.25). Catalysed by CMP/dCMP kinase: JI749_01670.
* L-Alanine <=> D-Alanine (R00401, EC 5.1.1.1). Catalysed by alanine racemase: alr (JI749_14180).
* 2,3-Dihydroxytoluene <=> 2-Hydroxy-6-keto-2,4-heptadienoate. 2,3-Dihydroxytoluene + Oxygen <=> 2-Hydroxy-6-keto-2,4-heptadienoate (R04089, EC 1.13.11.2). Catalysed by catechol 2,3-dioxygenase: JI749_17190.
* Formate <=> CO2. Formate + NAD+ <=> H+ + CO2 + NADH (R00519, EC 1.17.1.9). Catalysed by formate dehydrogenase major subunit: fdhF (JI749_09330); formate dehydrogenase iron-sulfur subunit: JI749_09335; formate dehydrogenase subunit delta: JI749_09320; formate dehydrogenase subunit gamma: JI749_09340.
* L-Arginine <=> D-Arginine (R00567, EC 5.1.1.10). Catalysed by amino-acid racemase: JI749_03545.
* Indole <=> L-Tryptophan. L-Serine + Indole <=> L-Tryptophan + H2O (R00674, EC 4.2.1.20). Catalysed by tryptophan synthase alpha chain: JI749_01710; tryptophan synthase beta chain: trpB.
* Pyridoxal phosphate <=> Pyridoxamine phosphate. Pyridoxamine phosphate + H2O + Oxygen <=> Pyridoxal phosphate + Ammonia + Hydrogen peroxide (R00277, EC 1.4.3.5). Catalysed by pyridoxamine 5'-phosphate oxidase: pdxH.
* D-Gluconic acid <=> D-Glucono-1,5-lactone. D-Glucono-1,5-lactone + H2O <=> D-Gluconic acid (R01519, EC 3.1.1.17). Catalysed by gluconolactonase: JI749_05025.
* D-Glucono-1,5-lactone <=> D-Glucose. D-Glucose + Ubiquinone <=> D-Glucono-1,5-lactone + Ubiquinol (R06620, EC 1.1.5.2). Catalysed by quinoprotein glucose dehydrogenase: JI749_00660.
* D-Gluconic acid <=> 6-Phospho-D-gluconate. ATP + D-Gluconic acid <=> ADP + 6-Phospho-D-gluconate (R01737, EC 2.7.1.12). Catalysed by gluconokinase: JI749_10310.
* 2-Dehydro-3-deoxy-D-gluconate <=> (4S)-4,6-Dihydroxy-2,5-dioxohexanoate. 2-Dehydro-3-deoxy-D-gluconate + NAD+ <=> (4S)-4,6-Dihydroxy-2,5-dioxohexanoate + NADH + H+ (R01542, EC 1.1.1.127). Catalysed by 2-dehydro-3-deoxy-D-gluconate 5-dehydrogenase: kduD (JI749_06910).
* O-Phospho-L-serine <=> L-Cysteine. O-Phospho-L-serine + Hydrogen sulfide <=> L-Cysteine + Orthophosphate (R07274, EC 2.5.1.47). Catalysed by cysteine synthase: JI749_03815, JI749_12970.
* Thymine <=> Thymidine. Thymidine + Orthophosphate <=> Thymine + 2-Deoxy-D-ribose 1-phosphate (R01570, EC 2.4.2.4). Catalysed by thymidine phosphorylase: deoA (JI749_00105).
* Thymidine <=> dTMP. ATP + Thymidine <=> ADP + dTMP (R01567, EC 2.7.1.21). Catalysed by thymidine kinase: JI749_08630.
* dTTP <=> dTMP. dTTP + H2O <=> dTMP + Diphosphate (R11323, EC 3.6.1.9, 3.6.1.-). Catalysed by nucleoside triphosphate diphosphatase: mazG; nucleoside triphosphate pyrophosphatase: JI749_02875, JI749_16670.
* Thymidine <=> dTMP. dTMP + H2O <=> Thymidine + Orthophosphate (R01569, EC 3.1.3.5, 3.1.3.89). Catalysed by 5'/3'-nucleotidase: surE; 5'-nucleotidase: JI749_15735; 5'-nucleotidase / UDP-sugar diphosphatase: JI749_07235.
* 3-Hydroxypimeloyl-CoA <=> 3-Oxopimeloyl-CoA. 3-Hydroxypimeloyl-CoA + NAD+ <=> 3-Oxopimeloyl-CoA + NADH + H+ (R05305, EC 1.1.1.35). Catalysed by 3-hydroxyacyl-CoA dehydrogenase / enoyl-CoA hydratase / 3-hydroxybutyryl-CoA epimerase: JI749_05435.
* Biotin <=> Biotinyl-5'-AMP. ATP + Biotin <=> Diphosphate + Biotinyl-5'-AMP (R01074, EC 6.3.4.15). Catalysed by BirA family transcriptional regulator, biotin operon repressor / biotin---[acetyl-CoA-carboxylase] ligase: JI749_11885.
* Biotinyl-5'-AMP <=> Holo-[carboxylase]. Biotinyl-5'-AMP + Apo-[carboxylase] <=> AMP + Holo-[carboxylase] (R05145, EC 6.3.4.15). Catalysed by BirA family transcriptional regulator, biotin operon repressor / biotin---[acetyl-CoA-carboxylase] ligase: JI749_11885.
* (S)-Allantoin <=> (R)(-)-Allantoin (R03925, EC 5.1.99.3). Catalysed by allantoin racemase: JI749_03740.
* (S)-Ureidoglycine <=> (S)-Ureidoglycolate. (S)-Ureidoglycine + H2O <=> (S)-Ureidoglycolate + Ammonia (R05554, EC 3.5.3.26). Catalysed by (S)-ureidoglycine aminohydrolase: JI749_07305.
* (S)-Ureidoglycolate <=> Urea. (S)-Ureidoglycolate <=> Glyoxylate + Urea (R00776, EC 4.3.2.3). Catalysed by ureidoglycolate lyase: JI749_07300.
* Urea-1-carboxylate <=> CO2. Urea-1-carboxylate + H2O <=> 2 CO2 + 2 Ammonia (R00005, EC 3.5.1.54). Catalysed by allophanate hydrolase: JI749_12505.
* Urea <=> HCO3-. Urea + 2 H2O <=> HCO3- + 2 Ammonia (R13420, EC 3.5.1.5). Catalysed by urease subunit alpha: ureC (JI749_08305); urease subunit beta: JI749_08315; urease subunit gamma: JI749_08320.
* HCO3- <=> CO2. HCO3- + H+ <=> CO2 + H2O (R10092, EC 4.2.1.1). Catalysed by carbonic anhydrase: JI749_03425; carbonic anhydrase: JI749_00975.
* Maltose <=> D-Glucose. Maltose + H2O <=> 2 D-Glucose (R00028, EC 3.2.1.20). Catalysed by alpha-glucosidase: JI749_16490, JI749_16555.
* 4a-Hydroxytetrahydrobiopterin <=> Dihydrobiopterin. 4a-Hydroxytetrahydrobiopterin <=> Dihydrobiopterin + H2O (R04734, EC 4.2.1.96). Catalysed by 4a-hydroxytetrahydrobiopterin dehydratase: JI749_03215.
* Tetrahydrobiopterin <=> 7,8-Dihydrobiopterin. Tetrahydrobiopterin + NADP+ <=> 7,8-Dihydrobiopterin + NADPH + H+ (R11765, EC 1.5.1.3). Catalysed by dihydrofolate reductase: JI749_09085.
* Naringenin <=> Naringenin 7-O-beta-D-glucoside. Naringenin 7-O-beta-D-glucoside + H2O <=> Naringenin + beta-D-Glucose (R13081, EC 3.2.1.21). Catalysed by beta-glucosidase: JI749_04475; beta-glucosidase: JI749_16500.
* (S)-4-Hydroxymandelonitrile <=> Dhurrin. Dhurrin + H2O <=> (S)-4-Hydroxymandelonitrile + beta-D-Glucose (R10035, EC 3.2.1.21). Catalysed by beta-glucosidase: JI749_04475; beta-glucosidase: JI749_16500.
* Reduced FMN <=> FMN. Reduced FMN + NADP+ <=> FMN + NADPH + H+ (R05706, EC 1.5.1.38). Catalysed by FMN reductase: msuE.
* Formaldehyde <=> Formate. Formaldehyde + NAD+ + H2O <=> Formate + NADH + H+ (R00604, EC 1.2.1.46). Catalysed by glutathione-independent formaldehyde dehydrogenase: fdhA (JI749_09255).
* S-(Hydroxymethyl)glutathione <=> S-Formylglutathione. S-(Hydroxymethyl)glutathione + NAD+ <=> S-Formylglutathione + NADH + H+ (R06983, EC 1.1.1.284). Catalysed by S-(hydroxymethyl)glutathione dehydrogenase / alcohol dehydrogenase: JI749_10530.
* D-Galacturonate <=> D-Galactaro-1,5-lactone. D-Galacturonate + NAD+ <=> D-Galactaro-1,5-lactone + NADH + H+ (R10841, EC 1.1.1.203). Catalysed by uronate dehydrogenase: JI749_00365.
* Molybdoenzyme molybdenum cofactor <=> Guanylyl molybdenum cofactor. Molybdoenzyme molybdenum cofactor + GTP <=> Guanylyl molybdenum cofactor + Diphosphate (R11581, EC 2.7.7.77). Catalysed by molybdenum cofactor guanylyltransferase: JI749_12940.
* 5-Oxoproline <=> L-Glutamate. ATP + 5-Oxoproline + 2 H2O <=> ADP + Orthophosphate + L-Glutamate (R00251, EC 3.5.2.9). Catalysed by 5-oxoprolinase (ATP-hydrolysing) subunit A: JI749_12500.
* Propanoate <=> Propanoyl-CoA. ATP + Propanoate + CoA <=> AMP + Diphosphate + Propanoyl-CoA (R00925, EC 6.2.1.1). Catalysed by acetyl-CoA synthetase: acs.
* myo-Inositol 4-phosphate <=> myo-Inositol. myo-Inositol 4-phosphate + H2O <=> myo-Inositol + Orthophosphate (R01186, EC 3.1.3.25). Catalysed by myo-inositol-1(or 4)-monophosphatase: JI749_05965, JI749_13775, JI749_16110.
* 4-Aminobutyraldehyde <=> 4-Aminobutanoate. 4-Aminobutyraldehyde + NADP+ + H2O <=> 4-Aminobutanoate + NADPH + H+ (R01986, EC 1.2.1.3). Catalysed by aldehyde dehydrogenase (NAD+): JI749_00110.
* 4-Aminobutyraldehyde <=> 4-Aminobutanoate. 4-Aminobutyraldehyde + NAD+ + H2O <=> 4-Aminobutanoate + NADH + H+ (R02549, EC 1.2.1.3). Catalysed by aldehyde dehydrogenase (NAD+): JI749_00110.
* 3,4-Dihydroxymandelaldehyde <=> 3,4-Dihydroxyphenylethyleneglycol. 3,4-Dihydroxyphenylethyleneglycol + NAD+ <=> 3,4-Dihydroxymandelaldehyde + NADH + H+ (R04880, EC 1.1.1.1). Catalysed by alcohol dehydrogenase: JI749_10250; S-(hydroxymethyl)glutathione dehydrogenase / alcohol dehydrogenase: JI749_10530.
* L-Glutamate 5-semialdehyde <=> L-Glutamate. L-Glutamate 5-semialdehyde + NAD+ + H2O <=> L-Glutamate + NADH + H+ (R00245, EC 1.2.1.88). Catalysed by RHH-type transcriptional regulator, proline utilization regulon repressor / proline dehydrogenase / delta 1-pyrroline-5-carboxylate dehydrogenase: putA.
* 3'-Phosphoadenylyl sulfate <=> Adenylyl sulfate. 3'-Phosphoadenylyl sulfate + H2O <=> Adenylyl sulfate + Orthophosphate (R00508, EC 3.1.3.7). Catalysed by 3'(2'), 5'-bisphosphate nucleotidase: cysQ (JI749_14485).
* D-Galactose <=> D-Galactono-1,4-lactone. D-Galactose + NAD+ <=> D-Galactono-1,4-lactone + NADH + H+ (R01094, EC 1.1.1.48). Catalysed by D-galactose 1-dehydrogenase: JI749_01055.
* D-Galactose <=> D-Galactono-1,4-lactone. D-Galactose + NADP+ <=> D-Galactono-1,4-lactone + NADPH + H+ (R01097, EC 1.1.1.48). Catalysed by D-galactose 1-dehydrogenase: JI749_01055.
* Arabinan <=> L-Arabinose. Arabinan + H2O <=> Arabinan + L-Arabinose (R01762, EC 3.2.1.55). Catalysed by alpha-L-arabinofuranosidase: JI749_17040.
* Raffinose <=> Sucrose. Raffinose + H2O <=> D-Galactose + Sucrose (R01103, EC 3.2.1.22). Catalysed by alpha-galactosidase: JI749_07605, JI749_07615.
* Melibiose <=> D-Glucose. Melibiose + H2O <=> D-Galactose + D-Glucose (R01101, EC 3.2.1.22). Catalysed by alpha-galactosidase: JI749_07605, JI749_07615.
* D-Gal alpha 1->6D-Gal alpha 1->6D-Glucose <=> D-Galactose. D-Gal alpha 1->6D-Gal alpha 1->6D-Glucose + H2O <=> D-Galactose + Melibiose (R05549, EC 3.2.1.22). Catalysed by alpha-galactosidase: JI749_07605, JI749_07615.
* Raffinose <=> Stachyose. Stachyose + H2O <=> Raffinose + D-Galactose (R03634, EC 3.2.1.22). Catalysed by alpha-galactosidase: JI749_07605, JI749_07615.
* sn-Glycerol 3-phosphate <=> Glycerone phosphate. sn-Glycerol 3-phosphate + NAD+ <=> Glycerone phosphate + NADH + H+ (R00842, EC 1.1.1.94). Catalysed by glycerol-3-phosphate dehydrogenase (NAD(P)+): JI749_03260.
* sn-Glycerol 3-phosphate <=> Glycerone phosphate. sn-Glycerol 3-phosphate + NADP+ <=> Glycerone phosphate + NADPH + H+ (R00844, EC 1.1.1.94). Catalysed by glycerol-3-phosphate dehydrogenase (NAD(P)+): JI749_03260.
* sn-Glycerol 3-phosphate <=> Glycerol. ATP + Glycerol <=> ADP + sn-Glycerol 3-phosphate (R00847, EC 2.7.1.30). Catalysed by glycerol kinase: glpK (JI749_00665), glpK (JI749_16595).
* sn-Glycerol 3-phosphate <=> Glycerone phosphate. sn-Glycerol 3-phosphate + FAD <=> Glycerone phosphate + FADH2 (R00848, EC 1.1.5.3). Catalysed by glycerol-3-phosphate dehydrogenase: glpD (JI749_16590).
* sn-Glycerol 3-phosphate <=> 1-Acyl-sn-glycerol 3-phosphate. Acyl phosphate + sn-Glycerol 3-phosphate <=> 1-Acyl-sn-glycerol 3-phosphate + Orthophosphate (R12241, EC 2.3.1.275). Catalysed by acyl phosphate:glycerol-3-phosphate acyltransferase: plsY (JI749_11755).
* 3-D-Glucosyl-1,2-diacylglycerol <=> 1,2-Diacyl-3-beta-D-galactosyl-sn-glycerol (R11080, EC 5.1.3.34). Catalysed by monoglucosyldiacylglycerol epimerase: JI749_11835.
* N-Acetyl-D-glucosamine 6-phosphate <=> D-Glucosamine 6-phosphate. N-Acetyl-D-glucosamine 6-phosphate + H2O <=> D-Glucosamine 6-phosphate + Acetate (R02059, EC 3.5.1.25). Catalysed by N-acetylglucosamine-6-phosphate deacetylase: nagA (JI749_13720).
* N-Acetyl-D-glucosamine 6-phosphate <=> N-Acetylmuramic acid 6-phosphate. (R)-Lactate + N-Acetyl-D-glucosamine 6-phosphate <=> N-Acetylmuramic acid 6-phosphate + H2O (R08555, EC 4.2.1.126). Catalysed by N-acetylmuramic acid 6-phosphate etherase: JI749_13740.
* Lactosylceramide <=> Globotriaosylceramide. H2O + Globotriaosylceramide <=> D-Galactose + Lactosylceramide (R05961, EC 3.2.1.22). Catalysed by alpha-galactosidase: JI749_07605, JI749_07615.
* Globotriaosylceramide <=> Globoside. H2O + Globoside <=> N-Acetyl-D-galactosamine + Globotriaosylceramide (R05963, EC 3.2.1.52). Catalysed by hexosaminidase: JI749_00265.
* GM3 <=> GM2. GM2 + H2O <=> GM3 + N-Acetyl-D-galactosamine (R06004, EC 3.2.1.52). Catalysed by hexosaminidase: JI749_00265.
* 5-Dehydro-4-deoxy-D-glucuronate <=> (4S)-4,6-Dihydroxy-2,5-dioxohexanoate (R04383, EC 5.3.1.17). Catalysed by 4-deoxy-L-threo-5-hexosulose-uronate ketol-isomerase: kduI (JI749_06905).
* 4-Deoxy-L-threo-hex-4-enopyranuronate <=> 5-Dehydro-4-deoxy-D-glucuronate (R13196, EC 4.2.99.25). Catalysed by unsaturated pyranuronate lyase: JI749_06915.
* CDP-diacylglycerol <=> Phosphatidylglycerophosphate. CDP-diacylglycerol + sn-Glycerol 3-phosphate <=> CMP + Phosphatidylglycerophosphate (R01801, EC 2.7.8.5). Catalysed by CDP-diacylglycerol---glycerol-3-phosphate 3-phosphatidyltransferase: pgsA (JI749_08385).
* Cardiolipin <=> Phosphatidylglycerol. 2 Phosphatidylglycerol <=> Cardiolipin + Glycerol (R07390, EC 2.7.8.-). Catalysed by cardiolipin synthase A/B: cls (JI749_12980).
* D-Glucose 6-phosphate <=> D-Fructose 6-phosphate (R00771, EC 5.3.1.9). Catalysed by glucose-6-phosphate isomerase: pgi.
* Lactosylceramide sulfate <=> Gangliotriaosylceramide-II3 sulfate. Gangliotriaosylceramide-II3 sulfate + H2O <=> Lactosylceramide sulfate + N-Acetyl-D-galactosamine (R12963, EC 3.2.1.52). Catalysed by hexosaminidase: JI749_00265.
* Cys-Gly <=> Glycine + L-Cysteine. Cys-Gly + H2O <=> L-Cysteine + Glycine (R00899, EC 3.4.11.1, 3.4.11.2). Catalysed by leucyl aminopeptidase: JI749_00025, JI749_14080; aminopeptidase N: pepN (JI749_14895).
